One subsystem of MAGs_co_8030 (ParkinsonLab/ChickenGIT_modeling), a genome-scale metabolic model of an organism or community that the file does not name: 12 reactions and 6 genes.

- Pyruvate + H2O + ATP → 3 H+ + Phosphate + AMP + Phosphoenolpyruvate in the cytosol. ATP:pyruvate,water phosphotransferase (EC 2.7.9.2), encoded by MAGs_co_8030_fna59_7369_5159.
- 2-Phospho-D-glycerate ⇌ H2O + Phosphoenolpyruvate in the cytosol. 2-phospho-D-glycerate hydro-lyase (phosphoenolpyruvate-forming) (EC 4.2.1.11), encoded by MAGs_co_8030_fna62_6882_8087.
- H2O + D-fructose-1,6-bisphosphate → Phosphate + D-fructose-6-phosphate in the cytosol. D-Fructose-1,6-bisphosphate 1-phosphohydrolase (EC 3.1.3.11), encoded by MAGs_co_8030_fna5_39400_40476.
- D-fructose-1,6-bisphosphate ⇌ Glycerone-phosphate + Glyceraldehyde3-phosphate in the cytosol. D-fructose-1,6-bisphosphate D-glyceraldehyde-3-phosphate-lyase (glycerone-phosphate-forming) (EC 4.1.2.13, 4.1.2.7), encoded by MAGs_co_8030_fna5_39400_40476.
- Sedoheptulose 1,7-bisphosphate ⇌ Glycerone-phosphate + D-Erythrose4-phosphate in the cytosol. Sedoheptulose 1,7-bisphosphate D-glyceraldehyde-3-phosphate-lyase (EC 4.1.2.13, 4.1.2.7), encoded by MAGs_co_8030_fna5_39400_40476.
- D-fructose-1-phosphate ⇌ D-Glyceraldehyde + Glycerone-phosphate in the cytosol. D-Fructose 1-phosphate D-glyceraldehyde-3-phosphate-lyase (EC 4.1.2.13, 4.1.2.7), encoded by MAGs_co_8030_fna5_39400_40476.
- 1,6-di-O-phosphonato-beta-D-fructofuranose ⇌ Glycerone-phosphate + Glyceraldehyde3-phosphate in the cytosol. beta-D-fructose-1,6-bisphosphate D-glyceraldehyde-3-phosphate-lyase (glycerone-phosphate-forming) (EC 4.1.2.13, 4.1.2.7), encoded by MAGs_co_8030_fna5_39400_40476.
- 2-Phospho-D-glycerate ⇌ 3-Phosphoglycerate in the cytosol. 2-Phospho-D-glycerate 2,3-phosphomutase (EC 5.4.2.12), encoded by MAGs_co_8030_fna21_4105_2873 or MAGs_co_8030_fna34_4388_3159.
- ATP + 3-Phosphoglycerate ⇌ ADP + 1,3-Bisphospho-D-glycerate in the cytosol. ATP:3-phospho-D-glycerate 1-phosphotransferase (EC 2.7.2.3), encoded by MAGs_co_8030_fna29_5724_4525.
- 3-Phospho-D-erythronate ⇌ H2O + Phosphoenol-4-deoxy-3-tetrulosonate in the cytosol. 3-Phospho-D-erythronate hydro-lyase (EC 4.2.1.11), encoded by MAGs_co_8030_fna62_6882_8087.
- H2O + 1,6-di-O-phosphonato-beta-D-fructofuranose → Phosphate + 6-O-phosphonato-beta-D-fructofuranose in the cytosol. beta-D-Fructose 1,6-bisphosphate 1-phosphohydrolase (EC 3.1.3.11), encoded by MAGs_co_8030_fna5_39400_40476.
- H2O + 1,6-di-O-phosphonato-beta-D-fructofuranose → Phosphate + D-fructose-6-phosphate in the cytosol. Fructose-bisphosphatase (EC 3.1.3.11), encoded by MAGs_co_8030_fna5_39400_40476.

Subsystem: gluconeogenesis I